beta-Alanine metabolism in Bordetella hinzii
Subsystem of KBase model GCF_001078275.1, a genome-scale metabolic model of Bordetella hinzii. It holds 6 reactions and 37 genes.
The model file names no subsystems; reactions are grouped by the subsystem or pathway that their identifiers have in BiGG, VMH, KEGG or MetaCyc, so a group may be only a fragment of its pathway.

reaction | equation | compartment | EC | gene rule | PMID
3-Oxopropanoate:NAD+ oxidoreductase (decarboxylating, CoA-acetylating) | NAD + CoA + 3-Oxopropanoate <=> NADH + CO2 + Acetyl-CoA | cytosol | 1.2.1.18, 1.2.1.27 | ACR54_RS11150 and ACR54_RS16290 and ACR54_RS03485 | -
L-Alanine:3-oxopropanoate aminotransferase | L-Alanine + 3-Oxopropanoate <=> Pyruvate + beta-Alanine | cytosol | 2.6.1.18 | ACR54_RS12465 and ACR54_RS03490 | -
3-aminopropanal:NAD+ oxidoreductase | NADH + 2 H+ + beta-Alanine <=> H2O + NAD + 3-Aminopropanal | cytosol | 1.2.1.-, 1.2.1.19, 1.2.1.3 | ACR54_RS14705 and ACR54_RS12395 and ACR54_RS08000 and ACR54_RS11195 and ACR54_RS18130 and ACR54_RS10515 and ACR54_RS11405 and ACR54_RS22705 and ACR54_RS02275 and ACR54_RS10040 | -
(R)-Pantoate:beta-alanine ligase (AMP-forming) | ATP + beta-Alanine + Pantoate => PPi + AMP + 2 H+ + PAN | cytosol | 6.3.2.1 | ACR54_RS20675 | -
3-Hydroxypropionyl-CoA hydro-lyase | 3-Hydroxypropanoyl-CoA <=> H2O + Acrylyl-CoA | cytosol | 4.2.1.116, 4.2.1.17 | ACR54_RS20540 and ACR54_RS12450 and ACR54_RS06220 and ACR54_RS09695 and ACR54_RS17965 and ACR54_RS21365 and ACR54_RS19730 and ACR54_RS12055 and ACR54_RS02955 and ACR54_RS21490 and ACR54_RS02540 and ACR54_RS04545 and ACR54_RS08120 and ACR54_RS11800 and ACR54_RS19045 and ACR54_RS03730 and ACR54_RS10165 and ACR54_RS21360 and ACR54_RS08045 and ACR54_RS06210 | -
L-aspartate 1-carboxy-lyase (beta-alanine-forming) | L-Aspartate + H+ => CO2 + beta-Alanine | cytosol | 4.1.1.11, 4.1.1.15 | ACR54_RS17190 | -